# De Novo Triacylglycerol Biosynthesis TG(20:0/20:0/12:0) (SMP0108333, PW109375)

Organism: Bos taurus
Category: Metabolic

## Description
A triglyceride (TG, triacylglycerol, TAG, or triacylglyceride) is an ester derived from glycerol and three fatty acids. Triglycerides are the main constituents of body fat in humans and other animals, as well as vegetable fat. They are also present in the blood to enable the bidirectional transference of adipose fat and blood glucose from the liver, and are a major component of human skin oils (Wikipedia). De novo biosynthesis of triglycerides is also known as the phosphatidic acid pathway, and it is mainly associated with the liver and adipose tissue. All membrane-localized enzymes are coloured dark green in the image. First, dihydroxyacetone phosphate (or glycerone phosphate) from glycolysis is used by the cytosolic enzyme glycerol-3-phosphate dehydrogenase [NAD(+)] to synthesize sn-glycerol 3-phosphate. Second, the mitochondrial outer membrane enzyme glycerol-3-phosphate acyltransferase esterifies an acyl-group to the sn-1 position of sn-glycerol 3-phosphate to form 1-acyl-sn-glycerol 3-phosphate (lysophosphatidic acid or LPA). The next three steps are localized to the endoplasmic reticulum membrane. The enzyme 1-acyl-sn-glycerol-3-phosphate acyltransferase converts LPA into phosphatidic acid (1,2-diacyl-sn-glycerol 3-phosphate) by esterifying an acyl-group to the sn-2 position of the glycerol backbone. Next, magnesium-dependent phosphatidate phosphatase catalyzes the conversion of phosphatidic acid into diacylglycerol. Last, the enzyme diacylglycerol O-acyltransferase synthesizes triacylglycerol from diacylglycerol and a fatty acyl-CoA.

## Reactions
1. NADH + Dihydroxyacetone phosphate + Hydrogen Ion => NAD + Glycerol 3-phosphate; catalyst: Glycerol-3-phosphate dehydrogenase [NAD(+)], cytoplasmic (GPD1)
2. Eicosanoyl-CoA + Glycerol 3-phosphate => Coenzyme A + LPA(20:0/0:0); catalyst: Dihydroxyacetone phosphate acyltransferase (GNPAT)
3. Transport: LPA(20:0/0:0) [Mitochondrial Outer Membrane] => LPA(20:0/0:0) [Endoplasmic Reticulum Membrane]
4. Eicosanoyl-CoA + LPA(20:0/0:0) => Coenzyme A + PA(20:0/20:0); catalyst: 1-acyl-sn-glycerol-3-phosphate acyltransferase alpha (AGPAT1)
5. Water + PA(20:0/20:0) => DG(20:0/20:0/0:0) + Phosphate; catalyst: Lipin 1 (LPIN1)
6. Lauroyl-CoA + DG(20:0/20:0/0:0) => Coenzyme A + TG(20:0/20:0/12:0); catalyst: Diacylglycerol O-acyltransferase 1 (DGAT1)

## Linked pathways
Glycolysis via Dihydroxyacetone phosphate

## Proteins
Glycerol-3-phosphate dehydrogenase [NAD(+)], cytoplasmic (GPD1, Q5EA88); Dihydroxyacetone phosphate acyltransferase (GNPAT, A4IF87); Lipin 1 (LPIN1, E1BPE8); Diacylglycerol O-acyltransferase 1 (DGAT1, Q8MK44); 1-acyl-sn-glycerol-3-phosphate acyltransferase alpha (AGPAT1, Q95JH2)

## Metabolites
Coenzyme A; DG(20:0/20:0/0:0); Dihydroxyacetone phosphate; Eicosanoyl-CoA; Glycerol 3-phosphate; Hydrogen Ion; LPA(20:0/0:0); Lauroyl-CoA; NAD; NADH; PA(20:0/20:0); Phosphate; TG(20:0/20:0/12:0); Water